A KEGG organism pathway
Organism: Buchnera aphidicola Ua (Uroleucon ambrosiae) (Prokaryotes > Bacteria > Enterobacteria > Buchnera)
The steps and any description are KEGG's general ones. This genome's genes are matched to them by orthology.

Genes:
- mfd (BUAMB_275): transcription-repair coupling factor [K03723; EC 5.6.2.4]
- lig (BUAMB_063): DNA ligase (NAD+) [K01972; EC 6.5.1.2]

This pathway is Nucleotide excision repair - Buchnera aphidicola Ua (Uroleucon ambrosiae).
KEGG pathway buh03420
Class: Genetic Information Processing > Replication and repair

Nucleotide excision repair (NER) is a mechanism to recognize and repair bulky DNA damage caused by compounds, environmental carcinogens, and exposure to UV-light. In humans hereditary defects in the NER pathway are linked to at least three diseases: xeroderma pigmentosum (XP), Cockayne syndrome (CS), and trichothiodystrophy (TTD). The repair of damaged DNA involves at least 30 polypeptides within two different sub-pathways of NER known as transcription-coupled repair (TCR-NER) and global genome repair (GGR-NER). TCR refers to the expedited repair of lesions located in the actively transcribed strand of genes by RNA polymerase II (RNAP II). In GGR-NER the first step of damage recognition involves XPC-hHR23B complex together with XPE complex (in prokaryotes, uvrAB complex). The following steps of GGR-NER and TCR-NER are similar.
